A KEGG organism pathway
Organism: Chlamydia trachomatis F/SW5 (Prokaryotes > Bacteria > Chlamydiota > Chlamydia)
Projected from a reference pathway through KEGG orthologs, so not all of it need apply to this organism.

## Reactions
  L-Tyrosine => L-Tyrosyl-tRNA(Tyr). ATP + L-Tyrosine + tRNA(Tyr) <=> AMP + Diphosphate + L-Tyrosyl-tRNA(Tyr) (R02918, EC 6.1.1.1). Catalysed by tyrosyl-tRNA synthetase: tyrS (FSW5_0631).
  L-Alanine => L-Alanyl-tRNA. ATP + L-Alanine + tRNA(Ala) <=> AMP + Diphosphate + L-Alanyl-tRNA (R03038, EC 6.1.1.7). Catalysed by alanyl-tRNA synthetase: alaS (FSW5_7611).
  L-Arginine => L-Arginyl-tRNA(Arg). ATP + L-Arginine + tRNA(Arg) <=> AMP + Diphosphate + L-Arginyl-tRNA(Arg) (R03646, EC 6.1.1.19). Catalysed by arginyl-tRNA synthetase: argS (FSW5_4631).
  L-Asparaginyl-tRNA(Asn) => L-Aspartyl-tRNA(Asn). L-Asparaginyl-tRNA(Asn) + L-Glutamate + Orthophosphate + ADP <=> L-Aspartyl-tRNA(Asn) + L-Glutamine + ATP + H2O (R04212, EC 6.3.5.6). Catalysed by aspartyl-tRNA(Asn)/glutamyl-tRNA(Gln) amidotransferase subunit A: gatA (FSW5_0031); aspartyl-tRNA(Asn)/glutamyl-tRNA(Gln) amidotransferase subunit B: gatB (FSW5_0041); aspartyl-tRNA(Asn)/glutamyl-tRNA(Gln) amidotransferase subunit C: gatC (FSW5_0021).
  L-Cysteine => L-Cysteinyl-tRNA(Cys). ATP + L-Cysteine + tRNA(Cys) <=> AMP + Diphosphate + L-Cysteinyl-tRNA(Cys) (R03650, EC 6.1.1.16). Catalysed by cysteinyl-tRNA synthetase: cysS (FSW5_7941).
  Glutaminyl-tRNA => L-Glutamyl-tRNA(Gln). Glutaminyl-tRNA + L-Glutamate + Orthophosphate + ADP <=> L-Glutamyl-tRNA(Gln) + L-Glutamine + ATP + H2O (R03905, EC 6.3.5.7). Catalysed by aspartyl-tRNA(Asn)/glutamyl-tRNA(Gln) amidotransferase subunit A: gatA; aspartyl-tRNA(Asn)/glutamyl-tRNA(Gln) amidotransferase subunit B: gatB; aspartyl-tRNA(Asn)/glutamyl-tRNA(Gln) amidotransferase subunit C: gatC.
  Glycine => Glycyl-tRNA(Gly). ATP + Glycine + tRNA(Gly) <=> AMP + Diphosphate + Glycyl-tRNA(Gly) (R03654, EC 6.1.1.14). Catalysed by glycyl-tRNA synthetase: glyQ (FSW5_8091).
  L-Histidine => L-Histidyl-tRNA(His). ATP + L-Histidine + tRNA(His) <=> AMP + Diphosphate + L-Histidyl-tRNA(His) (R03655, EC 6.1.1.21). Catalysed by histidyl-tRNA synthetase: hisS (FSW5_5531).
  L-Isoleucine => L-Isoleucyl-tRNA(Ile). ATP + L-Isoleucine + tRNA(Ile) <=> AMP + Diphosphate + L-Isoleucyl-tRNA(Ile) (R03656, EC 6.1.1.5). Catalysed by isoleucyl-tRNA synthetase: ileS (FSW5_0191).
  L-Leucine => L-Leucyl-tRNA. ATP + L-Leucine + tRNA(Leu) <=> AMP + Diphosphate + L-Leucyl-tRNA (R03657, EC 6.1.1.4). Catalysed by leucyl-tRNA synthetase: leuS (FSW5_2101).
  L-Lysine => L-Lysyl-tRNA. ATP + L-Lysine + tRNA(Lys) <=> AMP + Diphosphate + L-Lysyl-tRNA (R03658, EC 6.1.1.6). Catalysed by lysyl-tRNA synthetase, class II: lysS (FSW5_7931).
  L-Methionine => L-Methionyl-tRNA. ATP + L-Methionine + tRNA(Met) <=> AMP + Diphosphate + L-Methionyl-tRNA (R03659, EC 6.1.1.10). Catalysed by methionyl-tRNA synthetase: metG (FSW5_0321).
  L-Methionyl-tRNA + 10-Formyltetrahydrofolate <=> Tetrahydrofolate + N-Formylmethionyl-tRNA (R03940, EC 2.1.2.9). Catalysed by methionyl-tRNA formyltransferase: fmt (FSW5_5401).
  L-Phenylalanine => L-Phenylalanyl-tRNA(Phe). ATP + L-Phenylalanine + tRNA(Phe) <=> AMP + Diphosphate + L-Phenylalanyl-tRNA(Phe) (R03660, EC 6.1.1.20). Catalysed by phenylalanyl-tRNA synthetase alpha chain: pheS (FSW5_8511); phenylalanyl-tRNA synthetase beta chain: pheT (FSW5_4841).
  L-Proline => L-Prolyl-tRNA(Pro). ATP + L-Proline + tRNA(Pro) <=> AMP + Diphosphate + L-Prolyl-tRNA(Pro) (R03661, EC 6.1.1.15). Catalysed by prolyl-tRNA synthetase: proS (FSW5_3991).
  L-Serine => L-Seryl-tRNA(Ser). ATP + L-Serine + tRNA(Ser) <=> AMP + Diphosphate + L-Seryl-tRNA(Ser) (R03662, EC 6.1.1.11). Catalysed by seryl-tRNA synthetase: serS (FSW5_7411).
  L-Threonine => L-Threonyl-tRNA(Thr). ATP + L-Threonine + tRNA(Thr) <=> AMP + Diphosphate + L-Threonyl-tRNA(Thr) (R03663, EC 6.1.1.3). Catalysed by threonyl-tRNA synthetase: thrS (FSW5_5911).
  L-Tryptophan => L-Tryptophanyl-tRNA(Trp). ATP + L-Tryptophan + tRNA(Trp) <=> AMP + Diphosphate + L-Tryptophanyl-tRNA(Trp) (R03664, EC 6.1.1.2). Catalysed by tryptophanyl-tRNA synthetase: trpS (FSW5_5951).
  L-Valine => L-Valyl-tRNA(Val). ATP + L-Valine + tRNA(Val) <=> AMP + Diphosphate + L-Valyl-tRNA(Val) (R03665, EC 6.1.1.9). Catalysed by valyl-tRNA synthetase: valS (FSW5_3041).
  L-Aspartate => L-Aspartyl-tRNA(Asp). tRNA(Asp) + L-Aspartate + ATP <=> L-Aspartyl-tRNA(Asp) + Diphosphate + AMP (R05577, EC 6.1.1.12). Catalysed by aspartyl-tRNA synthetase: aspS (FSW5_5521).
  L-Glutamate => L-Glutamyl-tRNA(Glu). tRNA(Glu) + L-Glutamate + ATP <=> L-Glutamyl-tRNA(Glu) + Diphosphate + AMP (R05578, EC 6.1.1.17). Catalysed by glutamyl-tRNA synthetase: gltX (FSW5_4541).
  L-Serine => L-Seryl-tRNA(Sec). ATP + L-Serine + tRNA(Sec) <=> AMP + Diphosphate + L-Seryl-tRNA(Sec) (R08218, EC 6.1.1.11). Catalysed by seryl-tRNA synthetase: serS.

## Other genes on the map
  tRNA_15: tRNA_15 [K14218]
  tRNA_26: tRNA_26 [K14218]
  tRNA_28: tRNA_28 [K14219]
  tRNA_20 (tRNA_20-1): tRNA_20 [K14219]
  tRNA_34: tRNA_34 [K14219]
  tRNA_1: tRNA_1 [K14220]
  tRNA_11: tRNA_11 [K14221]
  tRNA_17 (tRNA_17-2): tRNA_17 [K14222]
  tRNA_18 (tRNA_18-2): tRNA_18 [K14223]
  tRNA_9: tRNA_9 [K14224]
  tRNA_16: tRNA_16 [K14225]
  tRNA_17 (tRNA_17-1): tRNA_17 [K14225]
  tRNA_18 (tRNA_18-1): tRNA_18 [K14226]
  tRNA_25: tRNA_25 [K14227]
  tRNA_6: tRNA_6 [K14228]
  tRNA_35: tRNA_35 [K14228]
  tRNA_13: tRNA_13 [K14228]
  tRNA_12 (tRNA_12-2): tRNA_12 [K14228]
  tRNA_37: tRNA_37 [K14228]
  tRNA_8: tRNA_8 [K14229]
  tRNA_30: tRNA_30 [K14230]
  tRNA_29: tRNA_29 [K14230]
  tRNA_31: tRNA_31 [K14230]
  tRNA_24: tRNA_24 [K14231]
  tRNA_2: tRNA_2 [K14232]
  tRNA_19: tRNA_19 [K14232]
  tRNA_36: tRNA_36 [K14233]
  tRNA_5 (tRNA_5-2): tRNA_5 [K14233]
  tRNA_14: tRNA_14 [K14233]
  tRNA_12 (tRNA_12-1): tRNA_12 [K14233]
  tRNA_7: tRNA_7 [K14234]
  tRNA_3: tRNA_3 [K14234]
  tRNA_5 (tRNA_5-1): tRNA_5 [K14234]
  tRNA_23: tRNA_23 [K14235]
  tRNA_4: tRNA_4 [K14236]
  tRNA_32: tRNA_32 [K14237]
  tRNA_10: tRNA_10 [K14237]

The pathway described above: Aminoacyl-tRNA biosynthesis - Chlamydia trachomatis F/SW5
KEGG pathway cfw00970
Class: Genetic Information Processing > Translation
